# Selenocompound metabolism - Brucella abortus NCTC 10505
KEGG pathway babc00450
Organism: Brucella abortus NCTC 10505 (Prokaryotes > Bacteria > Alphaproteobacteria > Brucella)
Projected from a reference pathway through KEGG orthologs, so not all of it need apply to this organism.
Class: Metabolism > Metabolism of other amino acids

## Reactions
  L-Selenocysteine => L-Alanine + Hydrogen selenide. L-Selenocysteine + Reduced acceptor <=> Hydrogen selenide + L-Alanine + Acceptor (R03599, EC 4.4.1.16). Catalysed by cysteine desulfurase / selenocysteine lyase: sufS (DO78_844).
  Selenate => Adenylyl selenate. ATP + Selenate <=> Diphosphate + Adenylyl selenate (R04929, EC 2.7.7.4). Catalysed by bifunctional enzyme CysN/CysC: cysC (DO78_120); sulfate adenylyltransferase subunit 2: cysD (DO78_119).
  L-Selenocystathionine => Selenohomocysteine. L-Selenocystathionine + H2O <=> Selenohomocysteine + Ammonia + Pyruvate (R04941, EC 4.4.1.13). Catalysed by cysteine-S-conjugate beta-lyase: metC (DO78_664).
  Selenohomocysteine => L-Selenomethionine. Selenohomocysteine + 5-Methyltetrahydropteroyltri-L-glutamate <=> L-Selenomethionine + Tetrahydropteroyltri-L-glutamate (R09365, EC 2.1.1.13). Catalysed by 5-methyltetrahydrofolate--homocysteine methyltransferase: metH (DO78_115).
  L-Selenomethionine => Methaneselenol. L-Selenomethionine + H2O <=> Methaneselenol + Ammonia + 2-Oxobutanoate (R04770, EC 4.4.1.11). Catalysed by methionine-gamma-lyase: DO78_1806.
  L-Selenomethionine => Selenomethionyl-tRNA(Met). ATP + L-Selenomethionine + tRNA(Met) <=> AMP + Diphosphate + Selenomethionyl-tRNA(Met) (R04773, EC 6.1.1.10). Catalysed by methionyl-tRNA synthetase: metG (DO78_907).
  Selenite => Hydrogen selenide. Hydrogen selenide + 3 NADP+ + 3 H2O <=> Selenite + 3 NADPH + 5 H+ (R03596, EC 1.8.1.9). Catalysed by thioredoxin reductase (NADPH): trxB (DO78_1382).
  Methylselenic acid => Methaneselenol. 2 NADPH + 2 H+ + Methylselenic acid <=> 2 NADP+ + 2 H2O + Methaneselenol (R09372, EC 1.8.1.9). Catalysed by thioredoxin reductase (NADPH): trxB.
